One subsystem of 1252_or_mb1_mdr_rdr_dp_mb2_lib_bz_fix (JorgeAEP/JorgeEspejel_MasterThesis), a genome-scale metabolic model of an organism or community that the file does not name: 15 reactions and 12 genes.
The model file names no subsystems; reactions are grouped by the subsystem or pathway that their identifiers have in BiGG, VMH, KEGG or MetaCyc, so a group may be only a fragment of its pathway.

reaction | equation | compartment | EC | gene rule | PMID
Murein polymerizing transglycosylase | 2 Undecaprenyl-diphospho-N-acetylmuramoyl-(N-acetylglucosamine)-L-ala-D-glu-meso-2,6-diaminopimeloyl-D-ala-D-ala [cytosol] => 2 H+ [cytosol] + Two linked disacharide pentapeptide murein units (uncrosslinked, middle of chain) [periplasm] + 2 Undecaprenyl diphosphate [cytosol] | several | - | JKJOLH_00153 or JKJOLH_00886 or JKJOLH_01850 or JKJOLH_02268 or (JKJOLH_01684 and JKJOLH_01850) or (JKJOLH_01253 and JKJOLH_01684 and JKJOLH_01850) | -
Murein crosslinking transpeptidase 1A:(A2pm->D-ala) (periplasm) | Two linked disacharide pentapeptide murein units (uncrosslinked, middle of chain) => D-Alanine + Two disacharide linked murein units, pentapeptide crosslinked tetrapeptide (A2pm->D-ala) (middle of chain) | periplasm | - | JKJOLH_00886 or JKJOLH_01685 or JKJOLH_02268 | -
Murein D,D-carboxypeptidase (murein5px4p) (periplasm) | H2O + Two disacharide linked murein units, pentapeptide crosslinked tetrapeptide (A2pm->D-ala) (middle of chain) => D-Alanine + Two disacharide linked murein units, tetrapeptide corsslinked tetrapeptide (A2pm->D-ala) (middle of chain) | periplasm | 3.4.16.4 | JKJOLH_00602 or JKJOLH_01584 or JKJOLH_02107 or JKJOLH_03467 | -
Murein L,D-carboxypeptidase (murein5px4p) (periplasm) | H2O + Two disacharide linked murein units, pentapeptide crosslinked tetrapeptide (A2pm->D-ala) (middle of chain) => D-Alanyl-D-alanine + Two disacharide linked murein units, tripeptide crosslinked tetrapeptide (A2pm->D-ala) (middle of chain) | periplasm | 3.4.17.13 | JKJOLH_00133 | -
Murein crosslinking transpeptidase 1B:(A2pm->A2pm) (periplasm) | Two linked disacharide pentapeptide murein units (uncrosslinked, middle of chain) => D-Alanyl-D-alanine + Two disacharide linked murein units, pentapeptide corsslinked tripeptide (A2pm->A2pm) (middle of chain) | periplasm | - | JKJOLH_00133 or JKJOLH_01685 or JKJOLH_02268 | -
Murein L,D-carboxypeptidase (murein5px3p) (periplasm) | H2O + Two disacharide linked murein units, pentapeptide corsslinked tripeptide (A2pm->A2pm) (middle of chain) => D-Alanyl-D-alanine + Two disacharide linked murein units, tripeptide crosslinked tripeptide (A2pm->A2pm) (middle of chain) | periplasm | 3.4.17.13 | JKJOLH_00133 | -
Murein D,D-carboxypeptidase (murein5p5p) (periplasm) | H2O + Two linked disacharide pentapeptide murein units (uncrosslinked, middle of chain) => D-Alanine + Two linked disacharide pentapeptide and tetrapeptide murein units (uncrosslinked, middle of chain) | periplasm | 3.4.16.4 | JKJOLH_00602 or JKJOLH_01584 or JKJOLH_02107 or JKJOLH_03467 | -
Murein D,D-carboxypeptidase (murein5p4p) (periplasm) | H2O + Two linked disacharide pentapeptide and tetrapeptide murein units (uncrosslinked, middle of chain) => D-Alanine + Two linked disacharide tetrapeptide murein units (uncrosslinked, middle of chain) | periplasm | 3.4.16.4 | JKJOLH_00602 or JKJOLH_01584 or JKJOLH_02107 or JKJOLH_03467 | -
Murein L,D-carboxypeptidase (murein4p4p) (periplasm) | H2O + Two linked disacharide tetrapeptide murein units (uncrosslinked, middle of chain) => D-Alanine + Two linked disacharide tetrapeptide and tripeptide murein units (uncrosslinked, middle of chain) | periplasm | 3.4.17.13 | JKJOLH_00133 | -
Murein L,D-carboxypeptidase (murein4p3p) (periplasm) | H2O + Two linked disacharide tetrapeptide and tripeptide murein units (uncrosslinked, middle of chain) => D-Alanine + Two linked disacharide tripeptide murein units (uncrosslinked, middle of chain) | periplasm | 3.4.17.13 | JKJOLH_00133 | -
Murein L,D-carboxypeptidase (murein5p5p) (periplasm) | H2O + Two linked disacharide pentapeptide murein units (uncrosslinked, middle of chain) => D-Alanyl-D-alanine + Two linked disacharide pentapeptide and tripeptide murein units (uncrosslinked, middle of chain) | periplasm | 3.4.17.13 | JKJOLH_00133 | -
Murein D,D-carboxypeptidase (murein5p3p) (periplasm) | H2O + Two linked disacharide pentapeptide and tripeptide murein units (uncrosslinked, middle of chain) => D-Alanine + Two linked disacharide tetrapeptide and tripeptide murein units (uncrosslinked, middle of chain) | periplasm | 3.4.16.4 | JKJOLH_00602 or JKJOLH_01584 or JKJOLH_02107 or JKJOLH_03467 | -
Murein polymerizing transglycosylase 2 (three linked units) | Two linked disacharide pentapeptide murein units (uncrosslinked, middle of chain) [periplasm] + Undecaprenyl-diphospho-N-acetylmuramoyl-(N-acetylglucosamine)-L-ala-D-glu-meso-2,6-diaminopimeloyl-D-ala-D-ala [cytosol] => H+ [cytosol] + Three linked disacharide pentapeptide murein units (uncrosslinked, middle of chain) [periplasm] + Undecaprenyl diphosphate [cytosol] | several | - | JKJOLH_01850 or JKJOLH_02268 or (JKJOLH_01684 and JKJOLH_01850) or (JKJOLH_01253 and JKJOLH_01684 and JKJOLH_01850) | -
Murein crosslinking transpeptidase 1A:(A2pm->D-ala) (periplasm) | Three linked disacharide pentapeptide murein units (uncrosslinked, middle of chain) => 2 D-Alanine + Three disacharide linked murein units (pentapeptide crosslinked tetrapeptide (A2pm->D-ala) tetrapeptide corsslinked tetrapeptide (A2pm->D-ala)) (middle of chain) | periplasm | - | JKJOLH_00886 or JKJOLH_01685 or JKJOLH_02268 | -
Murein D,D-carboxypeptidase (murein5px4px4p) (periplasm) | H2O + Three disacharide linked murein units (pentapeptide crosslinked tetrapeptide (A2pm->D-ala) tetrapeptide corsslinked tetrapeptide (A2pm->D-ala)) (middle of chain) => D-Alanine + Three disacharide linked murein units (tetrapeptide crosslinked tetrapeptide (A2pm->D-ala) & tetrapeptide corsslinked tetrapeptide (A2pm->D-ala)) (middle of chain) | periplasm | 3.4.16.4 | JKJOLH_00602 or JKJOLH_01584 or JKJOLH_02107 or JKJOLH_03467 | -

Genes: JKJOLH_00886, JKJOLH_01685, JKJOLH_02268, JKJOLH_00133, JKJOLH_00602, JKJOLH_01584, JKJOLH_02107, JKJOLH_03467, JKJOLH_00153, JKJOLH_01850, JKJOLH_01684, JKJOLH_01253

Subsystem: Murein Biosynthesis